One subsystem of Aliivibrio_sp_A16_bc60_testmultiplegenomes (TheMEMOLab/SalmonMicrobialGenomeAtlas_SMGA), a genome-scale metabolic model of an organism or community that the file does not name: 12 reactions and 9 genes.
The model file names no subsystems; reactions are grouped by the subsystem or pathway that their identifiers have in BiGG, VMH, KEGG or MetaCyc, so a group may be only a fragment of its pathway.

- H2O + NAD+ + D-Erythrose 4-phosphate → 2 H+ + NADH + 4-Phospho-D-erythronate in the cytosol. D erythrose 4 phosphate NAD plus oxidoreductase (EC 1.2.1.72), encoded by Aliivibrio_sp._A16_bc60__testmultiplegenomes.RAST.CDS.163.
- NAD+ + 4-Phospho-D-erythronate ⇌ H+ + NADH + 2-Oxo-3-hydroxy-4-phosphobutanoate in the cytosol. 4 phospho D erythronate NAD plus 2 oxidoreductase (EC 1.1.1.290), encoded by Aliivibrio_sp._A16_bc60__testmultiplegenomes.RAST.CDS.2476.
- 2-Oxoglutarate + O-Phospho-4-hydroxy-L-threonine ⇌ L-Glutamate + 2-Oxo-3-hydroxy-4-phosphobutanoate in the cytosol. O Phospho 4 hydroxy L threonine 2 oxoglutarate aminotransferase (EC 2.6.1.52), encoded by Aliivibrio_sp._A16_bc60__testmultiplegenomes.RAST.CDS.1523.
- ATP + Pyridoxine → H+ + ADP + Pyridoxine 5'-phosphate in the cytosol. ATP pyridoxine 5 phosphotransferase (EC 2.7.1.-, 2.7.1.35), encoded by Aliivibrio_sp._A16_bc60__testmultiplegenomes.RAST.CDS.70.
- O2 + Pyridoxine 5'-phosphate → Hydrogen peroxide + Pyridoxal 5'-phosphate in the cytosol. Pyridoxine 5 phosphate oxygen oxidoreductase (EC 1.4.3.5), encoded by Aliivibrio_sp._A16_bc60__testmultiplegenomes.RAST.CDS.3021.
- H2O + Pyridoxal 5'-phosphate → Phosphate + Pyridoxal in the cytosol. pyridoxal 5 phosphate phosphohydrolase (EC 3.1.3.74), encoded by Aliivibrio_sp._A16_bc60__testmultiplegenomes.RAST.CDS.524.
- ATP + Pyridoxal → H+ + ADP + Pyridoxal 5'-phosphate in the cytosol. ATP pyridoxal 5 phosphotransferase (EC 2.7.1.35), encoded by Aliivibrio_sp._A16_bc60__testmultiplegenomes.RAST.CDS.70.
- ATP + Pyridoxamine → H+ + ADP + Pyridoxamine 5'-phosphate in the cytosol. ATP pyridoxal 5 phosphotransferase (EC 2.7.1.35), encoded by Aliivibrio_sp._A16_bc60__testmultiplegenomes.RAST.CDS.70.
- H2O + O2 + Pyridoxamine 5'-phosphate → Hydrogen peroxide + Ammonium + Pyridoxal 5'-phosphate in the cytosol. Pyridoxamine 5 phosphate oxygen oxidoreductase deaminating (EC 1.4.3.5), encoded by Aliivibrio_sp._A16_bc60__testmultiplegenomes.RAST.CDS.3021.
- H2O + O-Phospho-4-hydroxy-L-threonine → Phosphate + 4-Hydroxy-L-threonine in the cytosol. O Phospho 4 hydroxy L threonine phospho lyase adding water (EC 4.2.3.1), encoded by Aliivibrio_sp._A16_bc60__testmultiplegenomes.RAST.CDS.134.
- NAD+ + O-Phospho-4-hydroxy-L-threonine ⇌ H+ + NADH + amopbut_L in the cytosol. NAD dependent threonine 4 phosphate dehydrogenase (EC 1.1.1.262), encoded by Aliivibrio_sp._A16_bc60__testmultiplegenomes.RAST.CDS.887.
- 1-deoxy-D-xylulose 5-phosphate + 3a2opp → 2 H2O + H+ + Phosphate + Pyridoxine 5'-phosphate in the cytosol. pyridoxine 5 phosphate synthase (EC 2.6.99.2), encoded by Aliivibrio_sp._A16_bc60__testmultiplegenomes.RAST.CDS.103.

Subsystem: Vitamin B6 metabolism